Pathway: Metabolic pathways - Miniopterus natalensis (Natal long-fingered bat) (part 5 of 14)
KEGG pathway mna01100
Organism: Miniopterus natalensis (Natal long-fingered bat) (Eukaryotes > Animals > Mammals > Chiroptera)
Projected from a reference pathway through KEGG orthologs, so not all of it need apply to this organism.

## Inositol phosphate metabolism, Ins(1,3,4,5)P4 => Ins(1,3,4)P3 => myo-inositol (module M00131, complete in this genome)
Step 3: D-myo-Inositol 3,4-bisphosphate <=> 1D-myo-Inositol 3-phosphate. D-myo-Inositol 3,4-bisphosphate + H2O <=> 1D-myo-Inositol 3-phosphate + Orthophosphate (R04372, EC 3.1.3.66). Catalysed by inositol polyphosphate-4-phosphatase: INPP4B (107532527).
Step 4: 1D-myo-Inositol 3-phosphate <=> myo-Inositol. 1D-myo-Inositol 3-phosphate + H2O <=> myo-Inositol + Orthophosphate (R01187, EC 3.1.3.25). Catalysed by myo-inositol-1(or 4)-monophosphatase: IMPA1 (107539573), IMPA2 (107545376).

## Glycosaminoglycan biosynthesis, linkage tetrasaccharide (module M00057, complete in this genome)
Step 1: [Protein]-L-serine <=> (Xyl)1 (Ser)1. UDP-D-xylose + [Protein]-L-serine <=> UDP + G00154 (R05925, EC 2.4.2.26). Catalysed by protein xylosyltransferase: XYLT1 (107524360), XYLT2 (107529845).
Step 2: (Xyl)1 (Ser)1 <=> (Gal)1 (Xyl)1 (Ser)1. UDP-D-galactose + G00154 <=> UDP + G00155 (R05926, EC 2.4.1.133). Catalysed by xylosylprotein 4-beta-galactosyltransferase: B4GALT7 (107529783).
Step 3: (Gal)1 (Xyl)1 (Ser)1 <=> (Gal)2 (Xyl)1 (Ser)1. UDP-D-galactose + G00155 <=> UDP + G00156 (R05927, EC 2.4.1.134). Catalysed by galactosylxylosylprotein 3-beta-galactosyltransferase: B3GALT6 (107543692).
Step 4: (Gal)2 (Xyl)1 (Ser)1 <=> (Gal)2 (GlcA)1 (Xyl)1 (Ser)1. UDP-D-glucuronate + G00156 <=> UDP + G00157 (R05928, EC 2.4.1.135). Catalysed by galactosylgalactosylxylosylprotein 3-beta-glucuronosyltransferase 3: B3GAT3 (107543104).

## Melatonin biosynthesis, animals, tryptophan => serotonin => melatonin (module M00037, complete in this genome)
Step 1: L-Tryptophan <=> 5-Hydroxy-L-tryptophan. Tetrahydrobiopterin + L-Tryptophan + Oxygen <=> 5-Hydroxy-L-tryptophan + Dihydrobiopterin + H2O (R01814, EC 1.14.16.4). Catalysed by tryptophan 5-monooxygenase: TPH2 (107526733), TPH1 (107546725).
Step 2: 5-Hydroxy-L-tryptophan <=> Serotonin. 5-Hydroxy-L-tryptophan <=> Serotonin + CO2 (R02701, EC 4.1.1.28). Catalysed by aromatic-L-amino-acid/L-tryptophan decarboxylase: DDC.
Step 3: Serotonin <=> N-Acetylserotonin. Acetyl-CoA + Serotonin <=> CoA + N-Acetylserotonin (R02911, EC 2.3.1.87). Catalysed by arylalkylamine N-acetyltransferase: AANAT (107536593).
Step 4: N-Acetylserotonin <=> Melatonin. S-Adenosyl-L-methionine + N-Acetylserotonin <=> S-Adenosyl-L-homocysteine + Melatonin (R03130, EC 2.1.1.4). Catalysed by acetylserotonin O-methyltransferase: ASMT (107542463).

## Histidine degradation, histidine => N-formiminoglutamate => glutamate (module M00045, complete in this genome)
Step 1: L-Histidine <=> Urocanate. L-Histidine <=> Urocanate + Ammonia (R01168, EC 4.3.1.3). Catalysed by histidine ammonia-lyase: HAL (107544106).
Step 2: Urocanate <=> 4-Imidazolone-5-propanoate. 4-Imidazolone-5-propanoate <=> Urocanate + H2O (R02914, EC 4.2.1.49). Catalysed by urocanate hydratase: UROC1 (107525244).
Step 3: 4-Imidazolone-5-propanoate <=> N-Formimino-L-glutamate. 4-Imidazolone-5-propanoate + H2O <=> N-Formimino-L-glutamate (R02288, EC 3.5.2.7). Catalysed by imidazolonepropionase: AMDHD1 (107544108).
Step 4: N-Formimino-L-glutamate <=> N-Formyl-L-glutamate. Reaction R02286. No gene is listed for this step.
Step 5: N-Formyl-L-glutamate <=> L-Glutamate. Reaction R00525. No gene is listed for this step.
Alternative to steps 4-5: N-Formimino-L-glutamate <=> L-Glutamate. 5-Formiminotetrahydrofolate + L-Glutamate <=> Tetrahydrofolate + N-Formimino-L-glutamate (R02287, EC 2.1.2.5). Catalysed by glutamate formiminotransferase / formiminotetrahydrofolate cyclodeaminase: FTCD (107536217).

## Glycine cleavage system (module M00621, complete in this genome)
Step 1: Glycine + Lipoylprotein <=> [Protein]-S8-aminomethyldihydrolipoyllysine + CO2 (R03425, EC 1.4.4.2). Catalysed by glycine cleavage system P protein (glycine dehydrogenase): GLDC (107538145).
Step 2: [Protein]-S8-aminomethyldihydrolipoyllysine + Tetrahydrofolate <=> Dihydrolipoylprotein + 5,10-Methylenetetrahydrofolate + Ammonia (R04125, EC 2.1.2.10). Catalysed by glycine cleavage system T protein (aminomethyltransferase): AMT (107529452).
Step 3: Dihydrolipoylprotein <=> Lipoylprotein. Dihydrolipoylprotein + NAD+ <=> Lipoylprotein + NADH + H+ (R03815, EC 1.8.1.4). Catalysed by dihydrolipoyl dehydrogenase: DLD.
Step 4: From the substrate of step 2: Glycine + Tetrahydrofolate <=> Ammonia + 5,10-Methylenetetrahydrofolate. Glycine + Tetrahydrofolate + NAD+ <=> 5,10-Methylenetetrahydrofolate + Ammonia + CO2 + NADH + H+ (R01221, EC 1.4.1.27). Catalysed by glycine cleavage system P protein (glycine dehydrogenase): GLDC; dihydrolipoyl dehydrogenase: DLD; glycine cleavage system T protein (aminomethyltransferase): AMT; glycine cleavage system H protein: GCSH (107524867), 107527655.

## Galactose degradation, Leloir pathway, galactose => alpha-D-glucose-1P (module M00632, complete in this genome)
Step 1: D-Galactose <=> alpha-D-Galactose (R10619, EC 5.1.3.3). Catalysed by aldose 1-epimerase: GALM (107541814).
Step 2: alpha-D-Galactose <=> alpha-D-Galactose 1-phosphate. ATP + alpha-D-Galactose <=> ADP + alpha-D-Galactose 1-phosphate (R01092, EC 2.7.1.6). Catalysed by galactokinase: GALK1 (107536640).
Step 3: alpha-D-Galactose 1-phosphate + UDP-glucose <=> UDP-alpha-D-galactose + D-Glucose 1-phosphate. UDP-glucose + alpha-D-Galactose 1-phosphate <=> D-Glucose 1-phosphate + UDP-alpha-D-galactose (R00955, EC 2.7.7.12). Catalysed by UDPglucose--hexose-1-phosphate uridylyltransferase: GALT (107545003).
Step 4: UDP-alpha-D-galactose <=> UDP-glucose. UDP-glucose <=> UDP-alpha-D-galactose (R00291, EC 5.1.3.2). Catalysed by UDP-glucose 4-epimerase: GALE (107538449).

## Sulfoglycolipids biosynthesis, ceramide/1-alkyl-2-acylglycerol => sulfatide/seminolipid (module M00067, complete in this genome)
Step 1: N-Acylsphingosine <=> Galactosylceramide. UDP-alpha-D-galactose + N-Acylsphingosine <=> UDP + Galactosylceramide (R01500, EC 2.4.1.47). Catalysed by ceramide galactosyltransferase: UGT8 (107527850).
Step 2: Galactosylceramide <=> Sulfatide. 3'-Phosphoadenylyl sulfate + Galactosylceramide <=> Adenosine 3',5'-bisphosphate + Sulfatide (R04017, EC 2.8.2.11). Catalysed by galactosylceramide sulfotransferase: GAL3ST1 (107526237).
Step 3: New starting compound: 1-Alkyl-2-acylglycerol <=> Galactosyl-1-alkyl-2-acylglycerol. 1-Alkyl-2-acylglycerol + UDP-alpha-D-galactose <=> Galactosyl-1-alkyl-2-acylglycerol + UDP (R10804, EC 2.4.1.47). Catalysed by ceramide galactosyltransferase: UGT8.
Step 4: Galactosyl-1-alkyl-2-acylglycerol <=> Seminolipid. 3'-Phosphoadenylyl sulfate + Galactosyl-1-alkyl-2-acylglycerol <=> Adenosine 3',5'-bisphosphate + Seminolipid (R10805, EC 2.8.2.11). Catalysed by galactosylceramide sulfotransferase: GAL3ST1.

## Fatty acid biosynthesis, initiation (module M00082, complete in this genome)
Step 1: Acetyl-CoA <=> Malonyl-CoA. ATP + Acetyl-CoA + HCO3- <=> ADP + Orthophosphate + Malonyl-CoA (R00742, EC 6.4.1.2). Catalysed by acetyl-CoA carboxylase / biotin carboxylase 2: ACACB (107533881); acetyl-CoA carboxylase / biotin carboxylase 1: ACACA (107535286).
Step 2: Malonyl-CoA <=> Malonyl-[acyl-carrier protein]. Malonyl-CoA + Acyl-carrier protein <=> CoA + Malonyl-[acyl-carrier protein] (R01626, EC 2.3.1.39, 2.3.1.85). Catalysed by [acyl-carrier-protein] S-malonyltransferase: MCAT (107534990); fatty acid synthase, animal type: FASN.
Step 3: From the substrate of step 1: Acetyl-CoA <=> Acetyl-[acyl-carrier protein]. Acetyl-CoA + Acyl-carrier protein <=> CoA + Acetyl-[acyl-carrier protein] (R01624, EC 2.3.1.85). Catalysed by fatty acid synthase, animal type: FASN.
Step 4: Acetyl-[acyl-carrier protein] + Malonyl-[acyl-carrier protein] <=> Acetoacetyl-[acp]. Reaction R04355 (FASN, OXSM), as in step 1 of module M00083.

## Triacylglycerol biosynthesis (module M00089, complete in this genome)
Step 1: sn-Glycerol 3-phosphate <=> 1-Acyl-sn-glycerol 3-phosphate. sn-Glycerol 3-phosphate + Acyl-CoA <=> 1-Acyl-sn-glycerol 3-phosphate + CoA (R00851, EC 2.3.1.15). Catalysed by glycerol-3-phosphate O-acyltransferase 1/2: GPAT2 (107534519), GPAM (107536469); glycerol-3-phosphate O-acyltransferase 3/4: GPAT4 (107523920), GPAT3 (107537166).
Step 2: 1-Acyl-sn-glycerol 3-phosphate <=> Phosphatidate. Phosphatidate + CoA <=> 1-Acyl-sn-glycerol 3-phosphate + Acyl-CoA (R02241, EC 2.3.1.51). Catalysed by lysophosphatidate acyltransferase: AGPAT2 (107535575), AGPAT1 (107538983); lysocardiolipin and lysophospholipid acyltransferase: LCLAT1 (107541804); lysophospholipid acyltransferase 1/2: MBOAT2 (107526649), MBOAT1 (107539633); lysophosphatidic acid acyltransferase / lysophosphatidylinositol acyltransferase: AGPAT4 (107535729), AGPAT3 (107537481); lysophosphatidiate acyltransferase: AGPAT5 (107541968).
Step 3: Phosphatidate <=> 1,2-Diacyl-sn-glycerol. Phosphatidate + H2O <=> 1,2-Diacyl-sn-glycerol + Orthophosphate (R02239, EC 3.1.3.4). Catalysed by phospholipid phosphatase: PLPP1 (107527147), PLPP3 (107530656), PLPP2 (107538563); phosphatidate phosphatase LPIN: LPIN2 (107535892), LPIN3 (107542139), LPIN1 (107542397).
Step 4: 1,2-Diacyl-sn-glycerol <=> Triacylglycerol. Triacylglycerol + CoA <=> 1,2-Diacyl-sn-glycerol + Acyl-CoA (R02251, EC 2.3.1.20). Catalysed by diacylglycerol O-acyltransferase 1: DGAT1 (107539955); diacylglycerol O-acyltransferase 2: DGAT2 (107524453); 2-acylglycerol O-acyltransferase 3: MOGAT3 (107526563).

## UDP-GlcNAc biosynthesis, eukaryotes, Fru-6P => UDP-GlcNAc (module M00892, complete in this genome)
Step 1: D-Fructose 6-phosphate <=> D-Glucosamine 6-phosphate. L-Glutamine + D-Fructose 6-phosphate <=> L-Glutamate + D-Glucosamine 6-phosphate (R00768, EC 2.6.1.16). Catalysed by glutamine---fructose-6-phosphate transaminase (isomerizing): GFPT2 (107528434), GFPT1 (107545971).
Step 2: D-Glucosamine 6-phosphate <=> N-Acetyl-D-glucosamine 6-phosphate. Acetyl-CoA + D-Glucosamine 6-phosphate <=> CoA + N-Acetyl-D-glucosamine 6-phosphate (R02058, EC 2.3.1.4). Catalysed by glucosamine-phosphate N-acetyltransferase: GNPNAT1 (107525874).
Step 3: N-Acetyl-D-glucosamine 6-phosphate <=> N-Acetyl-alpha-D-glucosamine 1-phosphate (R08193, EC 5.4.2.3). Catalysed by phosphoacetylglucosamine mutase: PGM3 (107532838).
Step 4: N-Acetyl-alpha-D-glucosamine 1-phosphate <=> UDP-N-acetyl-alpha-D-glucosamine. UTP + N-Acetyl-alpha-D-glucosamine 1-phosphate <=> Diphosphate + UDP-N-acetyl-alpha-D-glucosamine (R00416, EC 2.7.7.23). Catalysed by UDP-N-acetylglucosamine/UDP-N-acetylgalactosamine diphosphorylase: UAP1 (107535107), UAP1L1 (107536176).

## Proline metabolism (module M00972, complete in this genome)
Step 1: L-Ornithine <=> L-Glutamate 5-semialdehyde. L-Ornithine + 2-Oxoglutarate <=> L-Glutamate 5-semialdehyde + L-Glutamate (R00667, EC 2.6.1.13). Catalysed by ornithine--oxo-acid transaminase: OAT (107532672).
Step 2: L-Glutamate 5-semialdehyde <=> (S)-1-Pyrroline-5-carboxylate. L-Glutamate 5-semialdehyde <=> (S)-1-Pyrroline-5-carboxylate + H2O (R03314). Non-enzymatic.
Step 3: (S)-1-Pyrroline-5-carboxylate <=> L-Proline. L-Proline + NAD+ <=> (S)-1-Pyrroline-5-carboxylate + NADH + H+ (R01248, EC 1.5.1.2). Catalysed by pyrroline-5-carboxylate reductase: PYCR1 (107539094), PYCR2 (107543591), PYCR3 (107544220). Alternatively: L-Proline + NADP+ <=> (S)-1-Pyrroline-5-carboxylate + NADPH + H+ (R01251, EC 1.5.1.2). Catalysed by pyrroline-5-carboxylate reductase: PYCR1, PYCR2, PYCR3.
Step 4: L-Proline <=> (S)-1-Pyrroline-5-carboxylate. L-Proline + Quinone <=> (S)-1-Pyrroline-5-carboxylate + Hydroquinone (R01253, EC 1.5.5.2). Catalysed by proline dehydrogenase: PRODH (107530574).

## GPI-anchor remodeling (module M00983, complete in this genome)
Step 1: C22970 <=> C22971. C22970 + H2O <=> C22971 + Hexadecanoic acid (R13398, EC 3.-.-.-). Catalysed by GPI inositol-deacylase: PGAP1 (107542083).
Step 2: C22971 <=> C22963. C22971 + H2O <=> C22963 + Ethanolamine phosphate (R13399, EC 3.1.-.-). Catalysed by ethanolamine phosphate phosphodiesterase: MPPE1 (107533996).
Step 3: C22963 <=> C22964. C22963 + H2O <=> C22964 + Unsaturated fatty acid (R13394, EC 3.1.1.-). Catalysed by post-GPI attachment to proteins factor 3: PGAP3 (107529009).
Step 4: C22964 <=> C22965. C22964 + Stearoyl-CoA <=> C22965 + CoA (R13396, EC 2.3.1.-). Catalysed by post-GPI attachment to proteins factor 2: PGAP2 (107541152).

## Serine biosynthesis, glycerate-3P => serine (module M00020, complete in this genome)
Step 1: 3-Phospho-D-glycerate <=> 3-Phosphonooxypyruvate. 3-Phospho-D-glycerate + NAD+ <=> 3-Phosphonooxypyruvate + NADH + H+ (R01513, EC 1.1.1.95). Catalysed by D-3-phosphoglycerate dehydrogenase / 2-oxoglutarate reductase: PHGDH (107545345).
Step 2: 3-Phosphonooxypyruvate <=> O-Phospho-L-serine. O-Phospho-L-serine + 2-Oxoglutarate <=> 3-Phosphonooxypyruvate + L-Glutamate (R04173, EC 2.6.1.52). Catalysed by phosphoserine aminotransferase: PSAT1 (107545028).
Step 3: O-Phospho-L-serine <=> L-Serine. O-Phospho-L-serine + H2O <=> L-Serine + Orthophosphate (R00582, EC 3.1.3.3). Catalysed by phosphoserine phosphatase: PSPH (107524374).

## GABA (gamma-Aminobutyrate) shunt (module M00027, complete in this genome)
Step 1: L-Glutamate <=> 4-Aminobutanoate. L-Glutamate <=> 4-Aminobutanoate + CO2 (R00261, EC 4.1.1.15). Catalysed by glutamate decarboxylase: GAD2 (107541555), GAD1 (107546539).
Step 2: 4-Aminobutanoate <=> Succinate semialdehyde. 4-Aminobutanoate + 2-Oxoglutarate <=> Succinate semialdehyde + L-Glutamate (R01648, EC 2.6.1.19). Catalysed by 4-aminobutyrate aminotransferase / (S)-3-amino-2-methylpropionate transaminase: ABAT (107526812).
Step 3: Succinate semialdehyde <=> Succinate. Succinate semialdehyde + NAD+ + H2O <=> Succinate + NADH + H+ (R00713, EC 1.2.1.24). Catalysed by succinate-semialdehyde dehydrogenase: ALDH5A1 (107539726).

## C10-C20 isoprenoid biosynthesis, non-plant eukaryotes (module M00367, complete in this genome)
Step 1: Dimethylallyl diphosphate + Isopentenyl diphosphate <=> Geranyl diphosphate. Dimethylallyl diphosphate + Isopentenyl diphosphate <=> Diphosphate + Geranyl diphosphate (R01658, EC 2.5.1.1). Catalysed by farnesyl diphosphate synthase: FDPS (107543782); geranylgeranyl diphosphate synthase, type III: GGPS1 (107527182).
Step 2: Geranyl diphosphate + Isopentenyl diphosphate <=> trans,trans-Farnesyl diphosphate. Geranyl diphosphate + Isopentenyl diphosphate <=> Diphosphate + trans,trans-Farnesyl diphosphate (R02003, EC 2.5.1.10). Catalysed by farnesyl diphosphate synthase: FDPS; geranylgeranyl diphosphate synthase, type III: GGPS1.
Step 3: trans,trans-Farnesyl diphosphate + Isopentenyl diphosphate <=> Geranylgeranyl diphosphate. trans,trans-Farnesyl diphosphate + Isopentenyl diphosphate <=> Diphosphate + Geranylgeranyl diphosphate (R02061, EC 2.5.1.29). Catalysed by geranylgeranyl diphosphate synthase, type III: GGPS1.

## Inositol phosphate metabolism, Ins(1,3,4)P3 => phytate (module M00132, complete in this genome)
Step 1: 1D-myo-Inositol 1,3,4-trisphosphate <=> 1D-myo-Inositol 1,3,4,6-tetrakisphosphate. ATP + 1D-myo-Inositol 1,3,4-trisphosphate <=> ADP + 1D-myo-Inositol 1,3,4,6-tetrakisphosphate (R03429, EC 2.7.1.159). Catalysed by inositol-1,3,4-trisphosphate 5/6-kinase / inositol-tetrakisphosphate 1-kinase: ITPK1 (107531577).
Step 2: 1D-myo-Inositol 1,3,4,6-tetrakisphosphate <=> 1D-myo-Inositol 1,3,4,5,6-pentakisphosphate. ATP + 1D-myo-Inositol 1,3,4,6-tetrakisphosphate <=> ADP + 1D-myo-Inositol 1,3,4,5,6-pentakisphosphate (R03478, EC 2.7.1.140). Catalysed by inositol-polyphosphate multikinase: IPMK (107543337).
Step 3: 1D-myo-Inositol 1,3,4,5,6-pentakisphosphate <=> Phytic acid. Phytic acid + ADP <=> 1D-myo-Inositol 1,3,4,5,6-pentakisphosphate + ATP (R05202, EC 2.7.1.158). Catalysed by inositol-pentakisphosphate 2-kinase: IPPK (107534017).

## Glycosaminoglycan biosynthesis, chondroitin sulfate backbone (module M00058, complete in this genome)
Step 1: (Gal)2 (GlcA)1 (Xyl)1 (Ser)1 <=> (Gal)2 (GalNAc)1 (GlcA)1 (Xyl)1 (Ser)1. UDP-N-acetyl-D-galactosamine + G00157 <=> UDP + G00158 (R05929, EC 2.4.1.174). Catalysed by chondroitin sulfate N-acetylgalactosaminyltransferase 1/2: CSGALNACT1 (107523899), CSGALNACT2 (107532565).
Step 2: (Gal)2 (GalNAc)1 (GlcA)1 (Xyl)1 (Ser)1 <=> (Gal)2 (GalNAc)1 (GlcA)2 (Xyl)1 (Ser)1. UDP-D-glucuronate + G00158 <=> UDP + G00159 (R05931, EC 2.4.1.226). Catalysed by chondroitin polymerizing factor: CHPF (107524788); chondroitin polymerizing factor 2: CHPF2 (107524900); chondroitin sulfate synthase: CHSY3 (107525041), CHSY1 (107527571).
Step 3: (Gal)2 (GalNAc)1 (GlcA)2 (Xyl)1 (Ser)1 <=> (Gal)2 (GalNAc)2 (GlcA)2 (Xyl)1 (Ser)1. UDP-N-acetyl-D-galactosamine + G00159 <=> UDP + G00160 (R05932, EC 2.4.1.175). Catalysed by chondroitin polymerizing factor: CHPF; chondroitin sulfate synthase: CHSY3, CHSY1.

## Glycosaminoglycan biosynthesis, heparan sulfate backbone (module M00059, complete in this genome)
Step 1: (Gal)2 (GlcA)1 (Xyl)1 (Ser)1 <=> (Gal)2 (GlcA)1 (GlcNAc)1 (Xyl)1 (Ser)1. UDP-N-acetyl-D-glucosamine + G00157 <=> UDP + G00162 (R05930, EC 2.4.1.223). Catalysed by alpha-1,4-N-acetylglucosaminyltransferase EXTL2: EXTL2 (107530682); alpha-1,4-N-acetylglucosaminyltransferase EXTL3: EXTL3 (107537770).
Step 2: (Gal)2 (GlcA)1 (GlcNAc)1 (Xyl)1 (Ser)1 <=> (Gal)2 (GlcA)2 (GlcNAc)1 (Xyl)1 (Ser)1. UDP-D-glucuronate + G00162 <=> UDP + G00163 (R05935, EC 2.4.1.225). Catalysed by glucuronyl/N-acetylglucosaminyl transferase EXT1: EXT1 (107533185); glucuronyl/N-acetylglucosaminyl transferase EXT2: EXT2 (107525491).
Step 3: (Gal)2 (GlcA)2 (GlcNAc)1 (Xyl)1 (Ser)1 <=> (Gal)2 (GlcA)2 (GlcNAc)2 (Xyl)1 (Ser)1. UDP-N-acetyl-D-glucosamine + G00163 <=> UDP + G00164 (R05936, EC 2.4.1.224). Catalysed by alpha-1,4-N-acetylglucosaminyltransferase EXTL1: EXTL1 (107541891); alpha-1,4-N-acetylglucosaminyltransferase EXTL3: EXTL3.

## Creatine pathway (module M00047, complete in this genome)
Step 1: L-Arginine <=> Guanidinoacetate. L-Arginine + Glycine <=> L-Ornithine + Guanidinoacetate (R00565, EC 2.1.4.1). Catalysed by glycine amidinotransferase: GATM (107535779).
Step 2: Guanidinoacetate <=> Creatine. S-Adenosyl-L-methionine + Guanidinoacetate <=> S-Adenosyl-L-homocysteine + Creatine (R01883, EC 2.1.1.2). Catalysed by guanidinoacetate N-methyltransferase: GAMT (107534553).
Step 3: Creatine <=> Phosphocreatine. ATP + Creatine <=> ADP + Phosphocreatine (R01881, EC 2.7.3.2). Catalysed by creatine kinase: CKMT2 (107535083), CKMT1A (107536330), CKB (107538586); creatine kinase M-type: CKM (107536770).
Step 4: Phosphocreatine <=> Creatinine. Phosphocreatine <=> Creatinine + Orthophosphate (R07420). Non-enzymatic.

## Conjugated bile acid biosynthesis, cholate => taurocholate/glycocholate (module M00106, complete in this genome)
Step 1: Cholic acid <=> Choloyl-CoA. ATP + Cholic acid + CoA <=> AMP + Diphosphate + Choloyl-CoA (R02794, EC 6.2.1.7). Catalysed by solute carrier family 27 (fatty acid transporter), member 5: SLC27A5 (107539367).
Step 2: Choloyl-CoA <=> Taurocholate. Choloyl-CoA + Taurine <=> CoA + Taurocholate (R03720, EC 2.3.1.65). Catalysed by bile acid-CoA:amino acid N-acyltransferase: BAAT (107546604).
Step 3: From the product of step 1: Choloyl-CoA <=> Glycocholate. Choloyl-CoA + Glycine <=> CoA + Glycocholate (R03718, EC 2.3.1.65). Catalysed by bile acid-CoA:amino acid N-acyltransferase: BAAT.

## Proline biosynthesis, glutamate => proline (module M00015, complete in this genome)
Step 1: L-Glutamate <=> L-Glutamyl 5-phosphate. ATP + L-Glutamate <=> ADP + L-Glutamyl 5-phosphate (R00239, EC 2.7.2.11). Catalysed by delta-1-pyrroline-5-carboxylate synthetase: ALDH18A1 (107542608).
Step 2: L-Glutamyl 5-phosphate <=> L-Glutamate 5-semialdehyde. L-Glutamate 5-semialdehyde + Orthophosphate + NADP+ <=> L-Glutamyl 5-phosphate + NADPH + H+ (R03313, EC 1.2.1.41). Catalysed by delta-1-pyrroline-5-carboxylate synthetase: ALDH18A1.
Step 3: L-Glutamate 5-semialdehyde <=> (S)-1-Pyrroline-5-carboxylate. L-Glutamate 5-semialdehyde <=> (S)-1-Pyrroline-5-carboxylate + H2O (R03314). Non-enzymatic.
Step 4: (S)-1-Pyrroline-5-carboxylate <=> L-Proline. Reaction R01251 (PYCR1, PYCR2, PYCR3), as in step 3 of module M00972.

## Acylglycerol degradation (module M00098, complete in this genome)
Step 1: Triacylglycerol <=> 1,2-Diacyl-sn-glycerol. Triacylglycerol + H2O <=> 1,2-Diacyl-sn-glycerol + Fatty acid (R02250, EC 3.1.1.3). Catalysed by bile salt-stimulated lipase: CEL (107524694); patatin-like phospholipase domain-containing protein 3: PNPLA3 (107534850); pancreatic triacylglycerol lipase: PNLIP (107536436); pancreatic lipase-related protein 1: PNLIPRP1 (107536439); pancreatic lipase-related protein 2: PNLIPRP2 (107536437); pancreatic lipase-related protein 3: PNLIPRP3 (107536442); gastric triacylglycerol lipase: LIPF (107543260); patatin-like phospholipase domain-containing protein 2: PNPLA2 (107542321); hepatic triacylglycerol lipase: LIPC (107533733); endothelial lipase: LIPG (107546671).
Step 2: 1,2-Diacyl-sn-glycerol <=> 1-Acylglycerol. 1,2-Diacyl-sn-glycerol + H2O <=> 1-Acylglycerol + Fatty acid (R02687, EC 3.1.1.3). Catalysed by bile salt-stimulated lipase: CEL; patatin-like phospholipase domain-containing protein 3: PNPLA3; pancreatic triacylglycerol lipase: PNLIP; pancreatic lipase-related protein 1: PNLIPRP1; pancreatic lipase-related protein 2: PNLIPRP2; pancreatic lipase-related protein 3: PNLIPRP3; gastric triacylglycerol lipase: LIPF; patatin-like phospholipase domain-containing protein 2: PNPLA2; hepatic triacylglycerol lipase: LIPC; endothelial lipase: LIPG.
Step 3: 1-Acylglycerol <=> Glycerol. 1-Acylglycerol + H2O <=> Glycerol + Fatty acid (R01351, EC 3.1.1.23). Catalysed by acylglycerol lipase: MGLL (107525212); abhydrolase domain-containing protein 16A: ABHD16A (107539000).

## Propanoyl-CoA metabolism, propanoyl-CoA => succinyl-CoA (module M00741, complete in this genome)
Step 1: Propanoyl-CoA <=> (S)-Methylmalonyl-CoA. ATP + Propanoyl-CoA + HCO3- <=> ADP + Orthophosphate + (S)-Methylmalonyl-CoA (R01859, EC 6.4.1.3). Catalysed by propionyl-CoA carboxylase alpha subunit: PCCA (107530178); propionyl-CoA carboxylase beta subunit: PCCB (107546075).
Step 2: (S)-Methylmalonyl-CoA <=> (R)-Methylmalonyl-CoA. (R)-Methylmalonyl-CoA <=> (S)-Methylmalonyl-CoA (R02765, EC 5.1.99.1). Catalysed by methylmalonyl-CoA/ethylmalonyl-CoA epimerase: MCEE (107527922).
Step 3: (R)-Methylmalonyl-CoA <=> Succinyl-CoA (R00833, EC 5.4.99.2). Catalysed by methylmalonyl-CoA mutase: MMUT (107536907).

## UDP-Glc biosynthesis, Glc => UDP-Glc (module M00549, complete in this genome)
Step 1: alpha-D-Glucose <=> alpha-D-Glucose 6-phosphate. Reaction R01786 (HK3, HK1, HKDC1, HK2, GCK), as in step 1 of module M00001.
Step 2: alpha-D-Glucose 6-phosphate <=> D-Glucose 1-phosphate. D-Glucose 1-phosphate <=> alpha-D-Glucose 6-phosphate (R00959, EC 5.4.2.2). Catalysed by phosphoglucomutase: PGM1 (107533643); phosphoglucomutase / phosphopentomutase: PGM2 (107532100).
Step 3: D-Glucose 1-phosphate <=> UDP-glucose. UTP + D-Glucose 1-phosphate <=> Diphosphate + UDP-glucose (R00289, EC 2.7.7.9). Catalysed by UTP--glucose-1-phosphate uridylyltransferase: UGP2 (107545967).

## Betaine biosynthesis, choline => betaine (module M00555, complete in this genome)
Step 1: Choline <=> Betaine aldehyde. Choline + Acceptor <=> Betaine aldehyde + Reduced acceptor (R01025, EC 1.1.99.1). Catalysed by choline dehydrogenase: CHDH (107534946).
Step 2: Betaine aldehyde <=> Betaine. Betaine aldehyde + NAD+ + H2O <=> Betaine + NADH + 2 H+ (R02565, EC 1.2.1.8). Catalysed by aldehyde dehydrogenase family 7 member A1: ALDH7A1. Alternatively: Betaine aldehyde + NADP+ + H2O <=> Betaine + NADPH + 2 H+ (R02566, EC 1.2.1.8). Catalysed by aldehyde dehydrogenase family 7 member A1: ALDH7A1.

## Glycosphingolipid biosynthesis, ganglio series, LacCer => GT3 (module M00069, complete in this genome)
Step 1: Lactosylceramide <=> GM3. CMP-N-acetylneuraminate + Lactosylceramide <=> CMP + GM3 (R05937, EC 2.4.3.9). Catalysed by lactosylceramide alpha-2,3-sialyltransferase (sialyltransferase 9): ST3GAL5 (107528667).
Step 2: GM3 <=> GD3. CMP-N-acetylneuraminate + GM3 <=> CMP + GD3 (R05940, EC 2.4.3.8). Catalysed by alpha-N-acetylneuraminate alpha-2,8-sialyltransferase (sialyltransferase 8A): ST8SIA1 (107525320).
Step 3: GD3 <=> GT3. CMP-N-acetylneuraminate + GD3 <=> CMP + GT3 (R05947, EC 2.4.3.8). Catalysed by alpha-N-acetyl-neuraminate alpha-2,8-sialyltransferase (sialyltransferase 8E): ST8SIA5 (107546667); alpha-N-acetylneuraminate alpha-2,8-sialyltransferase (sialyltransferase 8A): ST8SIA1.

## Phosphatidylcholine (PC) biosynthesis, choline => PC (module M00090, complete in this genome)
Step 1: Choline <=> Choline phosphate. ATP + Choline <=> ADP + Choline phosphate (R01021, EC 2.7.1.32). Catalysed by choline/ethanolamine kinase: CHKA (107537407).
Step 2: Choline phosphate <=> CDP-choline. CTP + Choline phosphate <=> Diphosphate + CDP-choline (R01890, EC 2.7.7.15). Catalysed by choline-phosphate cytidylyltransferase: PCYT1A (107527265), PCYT1B (107534266).
Step 3: CDP-choline <=> Phosphatidylcholine. CDP-choline + 1,2-Diacyl-sn-glycerol <=> CMP + Phosphatidylcholine (R01321, EC 2.7.8.2). Catalysed by diacylglycerol cholinephosphotransferase: CHPT1 (107545157); choline/ethanolamine phosphotransferase: CEPT1 (107545321).

## Phosphatidylcholine (PC) biosynthesis, PE => PC (module M00091, complete in this genome)
Step 1: Phosphatidylethanolamine <=> Phosphatidyl-N-methylethanolamine. S-Adenosyl-L-methionine + Phosphatidylethanolamine <=> S-Adenosyl-L-homocysteine + Phosphatidyl-N-methylethanolamine (R02056, EC 2.1.1.17). Catalysed by phosphatidylethanolamine/phosphatidyl-N-methylethanolamine N-methyltransferase: PEMT (107539204).
Step 2: Phosphatidyl-N-methylethanolamine <=> Phosphatidyl-N-dimethylethanolamine. S-Adenosyl-L-methionine + Phosphatidyl-N-methylethanolamine <=> S-Adenosyl-L-homocysteine + Phosphatidyl-N-dimethylethanolamine (R03424, EC 2.1.1.71). Catalysed by phosphatidylethanolamine/phosphatidyl-N-methylethanolamine N-methyltransferase: PEMT.
Step 3: Phosphatidyl-N-dimethylethanolamine <=> Phosphatidylcholine. S-Adenosyl-L-methionine + Phosphatidyl-N-dimethylethanolamine <=> S-Adenosyl-L-homocysteine + Phosphatidylcholine (R01320, EC 2.1.1.71). Catalysed by phosphatidylethanolamine/phosphatidyl-N-methylethanolamine N-methyltransferase: PEMT.

## Phosphatidylethanolamine (PE) biosynthesis, ethanolamine => PE (module M00092, complete in this genome)
Step 1: Ethanolamine <=> Ethanolamine phosphate. ATP + Ethanolamine <=> ADP + Ethanolamine phosphate (R01468, EC 2.7.1.82). Catalysed by ethanolamine kinase: ETNK1 (107525266), ETNK2 (107538618); choline/ethanolamine kinase: CHKA.
Step 2: Ethanolamine phosphate <=> CDP-ethanolamine. CTP + Ethanolamine phosphate <=> Diphosphate + CDP-ethanolamine (R02038, EC 2.7.7.14). Catalysed by ethanolamine-phosphate cytidylyltransferase: PCYT2 (107539059).
Step 3: CDP-ethanolamine <=> Phosphatidylethanolamine. CDP-ethanolamine + 1,2-Diacyl-sn-glycerol <=> CMP + Phosphatidylethanolamine (R02057, EC 2.7.8.1). Catalysed by ethanolaminephosphotransferase: SELENOI (107534231); choline/ethanolamine phosphotransferase: CEPT1.

## Glycogen biosynthesis, glucose-1P => glycogen/starch (module M00854, complete in this genome)
Step 1: D-Glucose 1-phosphate <=> UDP-glucose. Reaction R00289 (UGP2), as in step 3 of module M00549.
Step 2: UDP-glucose <=> Amylose. UDP-glucose + Amylose <=> UDP + Amylose (R00292, EC 2.4.1.11). Catalysed by glycogen synthase: GYS2 (107525344), GYS1 (107531899); glycogenin: GYG2 (107542468), GYG1 (107543814).
Step 3: From the substrate of step 1: D-Glucose 1-phosphate <=> ADP-glucose. Reaction R00948. No gene is listed for this step.
Step 4: ADP-glucose <=> Amylose. Reaction R02421. No gene is listed for this step.
Step 5: Amylose <=> Starch (R02110, EC 2.4.1.18). Catalysed by 1,4-alpha-glucan branching enzyme: GBE1 (107528591).

## Lipoic acid biosynthesis, animals and bacteria, octanoyl-ACP => dihydrolipoyl-H => dihydrolipoyl-E2 (module M00883, complete in this genome)
Step 1: Octanoyl-[acp] <=> [Glycine cleavage system H]-N6-octanoyl-L-lysine. Octanoyl-[acp] + Glycine cleavage system H <=> [Glycine cleavage system H]-N6-octanoyl-L-lysine + Acyl-carrier protein (R12428, EC 2.3.1.181). Catalysed by lipoyl(octanoyl) transferase 2: LIPT2 (107533652).
Step 2: [Glycine cleavage system H]-N6-octanoyl-L-lysine <=> Dihydrolipoylprotein. [Glycine cleavage system H]-N6-octanoyl-L-lysine + [Fe-S] cluster scaffold protein carrying a [4Fe-4S]2+ cluster + 2 S-Adenosyl-L-methionine + 2 Reduced [2Fe-2S] ferredoxin + 8 H+ <=> Dihydrolipoylprotein + [Fe-S] cluster scaffold protein + 2 Hydrogen sulfide + 4 Fe2+ + 2 L-Methionine + 2 5'-Deoxyadenosine + 2 Oxidized [2Fe-2S] ferredoxin (R12424, EC 2.8.1.8). Catalysed by lipoyl synthase: LIAS (107532234).
Step 3: Dihydrolipoylprotein <=> Enzyme N6-(dihydrolipoyl)lysine. Dihydrolipoylprotein + Lipoyl-carrier protein E2 <=> Glycine cleavage system H + Enzyme N6-(dihydrolipoyl)lysine (R12432, EC 2.3.1.204). Catalysed by lipoyltransferase 1: LIPT1 (107543713).

## Betaine metabolism, animals, betaine => glycine (module M00974, complete in this genome)
Step 1: Betaine <=> N,N-Dimethylglycine. Betaine + L-Homocysteine <=> N,N-Dimethylglycine + L-Methionine (R02821, EC 2.1.1.5). Catalysed by betaine-homocysteine S-methyltransferase: 107535044.
Step 2: N,N-Dimethylglycine <=> Sarcosine. N,N-Dimethylglycine + Tetrahydrofolate + Electron-transferring flavoprotein <=> Sarcosine + 5,10-Methylenetetrahydrofolate + Reduced electron-transferring flavoprotein (R01565, EC 1.5.8.4). Catalysed by dimethylglycine dehydrogenase: DMGDH (107535045).
Step 3: Sarcosine <=> Glycine. Sarcosine + Tetrahydrofolate + Electron-transferring flavoprotein <=> Glycine + 5,10-Methylenetetrahydrofolate + Reduced electron-transferring flavoprotein (R00611, EC 1.5.8.3). Catalysed by sarcosine dehydrogenase: SARDH (107524617).

## GDP-Man biosynthesis, Man => GDP-Man (module M01015, complete in this genome)
Step 1: D-Mannose <=> D-Mannose 6-phosphate. ATP + D-Mannose <=> ADP + D-Mannose 6-phosphate (R01326, EC 2.7.1.1). Catalysed by hexokinase: HK3, HK1, HKDC1, HK2.
Step 2: D-Mannose 6-phosphate <=> D-Mannose 1-phosphate (R01818, EC 5.4.2.8). Catalysed by phosphomannomutase: PMM2 (107526813), PMM1 (107534977).
Step 3: D-Mannose 1-phosphate <=> GDP-mannose. GTP + D-Mannose 1-phosphate <=> Diphosphate + GDP-mannose (R00885, EC 2.7.7.13). Catalysed by mannose-1-phosphate guanylyltransferase: GMPPA (107524857), GMPPB (107529457).

## GABA biosynthesis, eukaryotes, putrescine => GABA (module M00135, complete in this genome)
Step 1: Putrescine <=> N-Acetylputrescine. Reaction R01156. No gene is listed for this step.
Step 2: N-Acetylputrescine <=> N4-Acetylaminobutanal. N-Acetylputrescine + H2O + Oxygen <=> N4-Acetylaminobutanal + Ammonia + Hydrogen peroxide (R04025, EC 1.4.3.4). Catalysed by monoamine oxidase: MAOB (107541450), 107541464.
Step 3: N4-Acetylaminobutanal <=> 4-Acetamidobutanoate. N4-Acetylaminobutanal + NAD+ + H2O <=> 4-Acetamidobutanoate + NADH + H+ (R05050, EC 1.2.1.3). Catalysed by aldehyde dehydrogenase (NAD+): ALDH3A2 (107524515), ALDH2 (107529610), ALDH16A1 (107531887), ALDH1B1 (107544877); aldehyde dehydrogenase family 9 member A1: ALDH9A1 (107537941); aldehyde dehydrogenase family 7 member A1: ALDH7A1.
Step 4: 4-Acetamidobutanoate <=> 4-Aminobutanoate. Reaction R01987. No gene is listed for this step.
